Glycolysis / Gluconeogenesis in Lactobacillus jensenii
Subsystem of Lactobacillus jensenii SJ-7A-US (Tjmoutinho/Lactobacillus), a genome-scale metabolic model of Lactobacillus jensenii. It holds 16 reactions and 19 genes.
The model file names no subsystems; reactions are grouped by the subsystem or pathway that their identifiers have in BiGG, VMH, KEGG or MetaCyc, so a group may be only a fragment of its pathway.

1. ITP:oxaloacetate carboxy-lyase (adding ITP; phosphoenolpyruvate-forming), EC 4.1.1.32
   Oxaloacetate + ITP <-> CO2 + Phosphoenolpyruvate + IDP  (cytosol)
   Genes: 575607_._3_._peg_._733

2. ATP:pyruvate 2-O-phosphotransferase, EC 2.7.1.40
   ATP + Pyruvate <-> ADP + Phosphoenolpyruvate + H+  (cytosol)
   Genes: 575607_._3_._peg_._559

3. 2-phospho-D-glycerate hydro-lyase (phosphoenolpyruvate-forming), EC 4.2.1.11
   2-Phospho-D-glycerate <-> H2O + Phosphoenolpyruvate  (cytosol)
   Genes: 575607_._3_._peg_._313

4. Salicin 6-phosphate glucohydrolase, EC 3.2.1.86
   H2O + Salicin-6P -> beta-D-Glucose 6-phosphate + Saligenin  (cytosol)
   Genes: (575607_._3_._peg_._1137 or 575607_._3_._peg_._1317 or 575607_._3_._peg_._31 or 575607_._3_._peg_._818) or (575607_._3_._peg_._1137 or 575607_._3_._peg_._1317 or 575607_._3_._peg_._31 or 575607_._3_._peg_._818)

5. beta-D-Glucose 6-phosphate ketol-isomerase, EC 5.3.1.9
   beta-D-Glucose 6-phosphate <-> D-fructose-6-phosphate  (cytosol)
   Genes: 575607_._3_._peg_._723

6. alpha-D-Glucose 6-phosphate ketol-isomerase, EC 5.1.3.15, 5.3.1.9
   D-glucose-6-phosphate <-> beta-D-Glucose 6-phosphate  (cytosol)
   Genes: 575607_._3_._peg_._723

7. D-Glyceraldehyde-3-phosphate:NAD+ oxidoreductase(phosphorylating), EC 1.2.1.12, 1.2.1.59
   NAD + Phosphate + Glyceraldehyde3-phosphate <-> NADH + H+ + 1,3-Bisphospho-D-glycerate  (cytosol)
   Genes: 575607_._3_._peg_._316

8. ATP:3-phospho-D-glycerate 1-phosphotransferase, EC 2.7.2.3
   ATP + 3-Phosphoglycerate <-> ADP + 1,3-Bisphospho-D-glycerate  (cytosol)
   Genes: 575607_._3_._peg_._315

9. GTP:oxaloacetate carboxy-lyase (adding GTP;phosphoenolpyruvate-forming), EC 4.1.1.32
   Oxaloacetate + GTP -> CO2 + GDP + Phosphoenolpyruvate  (cytosol)
   Genes: 575607_._3_._peg_._733

10. (S)-Lactate:NAD+ oxidoreductase, EC 1.1.1.27
   NAD + L-Lactate <-> NADH + Pyruvate + H+  (cytosol)
   Genes: 575607_._3_._peg_._7 or 575607_._3_._peg_._7

11. D-glyceraldehyde-3-phosphate aldose-ketose-isomerase, EC 5.3.1.1
   Glyceraldehyde3-phosphate <-> Glycerone-phosphate  (cytosol)
   Genes: 575607_._3_._peg_._314

12. Arbutin 6-phosphate glucohydrolase, EC 3.2.1.86
   H2O + Arbutin-6P -> Quinol + beta-D-Glucose 6-phosphate  (cytosol)
   Genes: (575607_._3_._peg_._1137 or 575607_._3_._peg_._1317 or 575607_._3_._peg_._31 or 575607_._3_._peg_._818) or (575607_._3_._peg_._1137 or 575607_._3_._peg_._1317 or 575607_._3_._peg_._31 or 575607_._3_._peg_._818)

13. 2-Phospho-D-glycerate 2,3-phosphomutase, EC 5.4.2.1, 5.4.2.11, 5.4.2.12
   2-Phospho-D-glycerate <-> 3-Phosphoglycerate  (cytosol)
   Genes: 575607_._3_._peg_._1000 or 575607_._3_._peg_._852

14. Ethanol:NAD+ oxidoreductase, EC 1.1.1.1, 1.1.1.71
   NAD + Ethanol <-> NADH + H+ + Acetaldehyde  (cytosol)
   Genes: (575607_._3_._peg_._1581 or 575607_._3_._peg_._529) or (575607_._3_._peg_._1581 or 575607_._3_._peg_._529)

15. alpha-D-Glucose 1-phosphate 1,6-phosphomutase, EC 5.4.2.2, 5.4.2.5
   Glucose-1-phosphate <-> D-glucose-6-phosphate  (cytosol)
   Genes: 575607_._3_._peg_._328 or 575607_._3_._peg_._1359

16. D-glucose 1-epimerase, EC 5.1.3.3
   D-Glucose <-> beta-D-Glucose  (cytosol)
   Genes: 575607_._3_._peg_._368